E3R18 (sirno/niche_expansion_data): Fatty acid activation
Organism: an organism or community that the file does not name
3 reactions and 2 genes.
The model file names no subsystems; reactions are grouped by the subsystem or pathway that their identifiers have in BiGG, VMH, KEGG or MetaCyc, so a group may be only a fragment of its pathway.

1. Fatty acid  CoA ligase  hexadecanoate (FACOAL160), EC 6.2.1.3
   ATP + CoA + Hexadecanoate (n-C16:0) -> AMP + Palmitoyl-CoA (n-C16:0CoA) + Diphosphate  (cytosol)
   Genes: SEED_fig_6666666_289138_peg_1516 or SEED_fig_6666666_289138_peg_1589

2. Fatty acid  CoA ligase  hexadecenoate (FACOAL161)
   ATP + CoA + Hexadecenoate (n-C16:1) -> AMP + Hexadecenoyl-CoA (n-C16:1CoA) + Diphosphate  (cytosol)
   Genes: SEED_fig_6666666_289138_peg_1516

3. Fatty acid  CoA ligase  octadecenoate (FACOAL181)
   ATP + CoA + Octadecenoate (n-C18:1) -> AMP + Octadecenoyl-CoA (n-C18:1CoA) + Diphosphate  (cytosol)
   Genes: SEED_fig_6666666_289138_peg_1516

Genes: SEED_fig_6666666_289138_peg_1516, SEED_fig_6666666_289138_peg_1589